One subsystem of AGORA2 Enterococcus faecium 1231408, a genome-scale metabolic model of Enterococcus faecium 1231408, version 2.01: 22 reactions and 18 genes.

- 2 ATP + L-glutamine + H2O + Bicarbonate → 2 ADP + Carbamoyl phosphate + L-glutamate + 2 H+ + phosphate in the cytosol. Carbamoyl-Phosphate Synthase (Glutamine-Hydrolysing) (EC 6.3.5.5), encoded by 565661.4.298_4.peg or 565661.4.299_1.peg.
- L-aspartate + Carbamoyl phosphate → N-Carbamoyl-L-aspartate + H+ + phosphate in the cytosol. aspartate carbamoyltransferase (EC 2.1.3.2), encoded by 565661.4.296_5.peg.
- (S)-dihydroorotate + H2O ⇌ N-Carbamoyl-L-aspartate + H+ in the cytosol. Dihydroorotase (EC 3.5.2.3), encoded by 565661.4.297_6.peg.
- ATP + L-glutamine + H2O + UTP → ADP + CTP + L-glutamate + 2 H+ + phosphate in the cytosol. CTP Synthase (Glutamine) (EC 6.3.4.2), encoded by 565661.4.1387_19.peg.
- (S)-dihydroorotate + Fumarate → Orotate + Succinate in the cytosol. Fumarate dependent DHORD (EC 1.3.98.1), encoded by 565661.4.371_9.peg.
- Orotate + 5-Phospho-alpha-D-ribose 1-diphosphate → Orotidine 5-phosphate + Diphosphate in the cytosol. Orotidine-5-phosphate pyrophosphate phosphoribosyltransferase (EC 2.4.2.10), encoded by 565661.4.303_13.peg.
- H+ + Orotidine 5-phosphate → CO2 + UMP in the cytosol. Orotidine-5-Phosphate Decarboxylase (EC 4.1.1.23), encoded by 565661.4.302_14.peg.
- ATP + Uridine → ADP + H+ + UMP in the cytosol. Uridine Kinase (ATP:Uridine) (EC 2.7.1.213, 2.7.1.48), encoded by EFUG_RS12305 or udk.
- Cytidine + dCTP → CMP + dCDP + H+ in the cytosol. cytidine kinase (dCTP:Cytidine) (EC 2.7.1.48), encoded by EFUG_RS12305.
- Cytidine + dUTP → CMP + dUDP + H+ in the cytosol. cytidine kinase (dUTP:Cytidine) (EC 2.7.1.48), encoded by EFUG_RS12305.
- Cytidine + dATP → CMP + dADP + H+ in the cytosol. cytidine kinase (dATP:Cytidine) (EC 2.7.1.48), encoded by EFUG_RS12305.
- Cytidine + dGTP → CMP + dGDP + H+ in the cytosol. cytidine kinase (dGTP:Cytidine) (EC 2.7.1.48), encoded by EFUG_RS12305.
- Cytidine + dTTP → CMP + dTDP + H+ in the cytosol. cytidine kinase (dTTP:Cytidine) (EC 2.7.1.48), encoded by EFUG_RS12305.
- GTP + Uridine → GDP + H+ + UMP in the cytosol. uridine kinase (GTP:Uridine) (EC 2.7.1.48), encoded by EFUG_RS12305 or udk.
- ITP(3-) + Uridine → H+ + IDP(3-) + UMP in the cytosol. uridine kinase (ITP:Uridine) (EC 2.7.1.48), encoded by EFUG_RS12305 or udk.
- Uridine + UTP → H+ + UDP + UMP in the cytosol. uridine kinase (UTP:Uridine) (EC 2.7.1.48), encoded by EFUG_RS12305.
- dCTP + Uridine → dCDP + H+ + UMP in the cytosol. uridine kinase (dCTP:Uridine) (EC 2.7.1.48), encoded by EFUG_RS12305.
- dUTP + Uridine → dUDP + H+ + UMP in the cytosol. uridine kinase (dUTP:Uridine) (EC 2.7.1.48), encoded by EFUG_RS12305.
- dATP + Uridine → dADP + H+ + UMP in the cytosol. uridine kinase (dATP:Uridine) (EC 2.7.1.48), encoded by EFUG_RS12305.
- dGTP + Uridine → dGDP + H+ + UMP in the cytosol. uridine kinase (dGTP:Uridine) (EC 2.7.1.48), encoded by EFUG_RS12305.
- dTTP + Uridine → dTDP + H+ + UMP in the cytosol. uridine kinase (dTTP:Uridine) (EC 2.7.1.48), encoded by EFUG_RS12305.
- alpha-D-Ribose 5-phosphate + uracil ⇌ H2O + Pseudouridine 5-phosphate in the cytosol. yUMP synthetase (EC 4.2.1.70), encoded by (EFUG_RS19190 and (EFUG_RS11835 or EFUG_RS14310)) or (unknown gene and EFUG_RS08300 and unknown gene and (EFUG_RS12295 or EFUG_RS18385) and unknown gene and (EFUG_RS07165 or E6A31_RS05080)).

Subsystem: Pyrimidine synthesis